miBC2022_Adlercreutzia_murintestinalis_DSM112345-draft (thh32/MiMiC2): protocatechuate degradation I (meta-cleavage pathway)
Organism: an organism or community that the file does not name
3 reactions and 3 genes.

reaction | equation | compartment | EC | gene rule | PMID
rxn00162_c0: oxaloacetate carboxy-lyase (pyruvate-forming) | H+ + Oxaloacetate → CO2 + Pyruvate | cytosol | 4.1.1.112, 4.1.1.3, 7.2.4.2 | NODE_3_length_125687_cov_15.087445_94361_96151 or NODE_3_length_125687_cov_15.087445_94352_95677 or NODE_5_length_114693_cov_14.935855_103699_104799 | -
rxn15044_c0: D-4-Hydroxy-2-oxoglutarate glyoxylate-lyase | (2R)-2-hydroxy-4-oxopentanedioate ⇌ Pyruvate + Glyoxalate | cytosol | 4.1.1.112, 4.1.1.3, 7.2.4.2 | NODE_3_length_125687_cov_15.087445_94361_96151 or NODE_3_length_125687_cov_15.087445_94352_95677 | -
rxn00736_c0: methyloxaloacetate carboxy-lyase (2-oxobutanoate-forming) | H+ + Methyloxaloacetate → CO2 + 2-Oxobutyrate | cytosol | 4.1.1.112, 4.1.1.3, 7.2.4.2 | NODE_3_length_125687_cov_15.087445_94361_96151 or NODE_3_length_125687_cov_15.087445_94352_95677 | -

Genes: NODE_3_length_125687_cov_15.087445_94361_96151, NODE_3_length_125687_cov_15.087445_94352_95677, NODE_5_length_114693_cov_14.935855_103699_104799